L-rhamnose degradation I in an organism or community that the file does not name
Subsystem of output (mishakula-group/BioEMMA_article), a genome-scale metabolic model of an organism or community that the file does not name. It holds 7 reactions and 3 genes.

1. ATP:L-xylulose 1-phosphotransferase, EC 2.7.1.5
   ATP + L-Lyxulose → H+ + ADP + L-Xylulose 1-phosphate  (cytosol)
   Genes: BJKHBEAE_03200
   MetaNetX MNXR100937

2. L-xylulose 1-phosphate glycolaldehyde-lyase (glycerone-phosphate-forming), EC 4.1.2.19
   L-Xylulose 1-phosphate ⇌ Glycerone-phosphate + Glycolaldehyde  (cytosol)
   Genes: BJKHBEAE_03536
   KEGG R01785; MetaNetX MNXR99462

3. L-Rhamnulose-1-phosphate lactaldehyde-lyase, EC 4.1.2.19
   L-Rhamnulose 1-phosphate ⇌ Glycerone-phosphate + L-Lactaldehyde  (cytosol)
   Genes: BJKHBEAE_03536
   KEGG R02263; MetaNetX MNXR104043

4. L-Rhamnose ketol-isomerase, EC 5.3.1.14
   L-Rhamnose ⇌ L-Rhamnulose  (cytosol)
   Genes: BJKHBEAE_03199
   KEGG R02437; MetaNetX MNXR104038

5. ATP:L-rhamnulose 1-phosphotransferase, EC 2.7.1.5
   ATP + L-Rhamnulose → H+ + ADP + L-Rhamnulose 1-phosphate  (cytosol)
   Genes: BJKHBEAE_03200
   KEGG R03014; MetaNetX MNXR104039

6. L-Rhamnose ketol-isomerase, EC 5.3.1.14
   beta-L-Rhamnose ⇌ L-Rhamnulose  (cytosol)
   Genes: BJKHBEAE_03199

7. L-Rhamnose ketol-isomerase, EC 5.3.1.14
   alpha-L-Rhamnose ⇌ L-Rhamnulose  (cytosol)
   Genes: BJKHBEAE_03199